Carbon metabolism - Desmodus rotundus (common vampire bat)
KEGG pathway dro01200
Organism: Desmodus rotundus (common vampire bat) (Eukaryotes > Animals > Mammals > Chiroptera)
Genes are placed on KEGG's reference pathway by orthology. The organism may not use every step.
Class: Pathway map

Carbon metabolism is the most basic aspect of life. This map presents an overall view of central carbon metabolism, where the number of carbons is shown for each compound denoted by a circle, excluding a cofactor (CoA, CoM, THF, or THMPT) that is replaced by an asterisk. The map contains carbon utilization pathways of glycolysis (map00010), pentose phosphate pathway (map00030), and citrate cycle (map00020), and six known carbon fixation pathways (map00710 and map00720) as well as some pathways of methane metabolism (map00680). The six carbon fixation pathways are: (1) reductive pentose phosphate cycle (Calvin cycle) in plants and cyanobacteria that perform oxygenic photosynthesis, (2) reductive citrate cycle in photosynthetic green sulfur bacteria and some chemolithoautotrophs, (3) 3-hydroxypropionate bi-cycle in photosynthetic green nonsulfur bacteria, two variants of 4-hydroxybutyrate pathways in Crenarchaeota called (4) hydroxypropionate-hydroxybutyrate cycle and (5) dicarboxylate-hydroxybutyrate cycle, and (6) reductive acetyl-CoA pathway in methanogenic bacteria.

Pentose phosphate pathway (Pentose phosphate cycle) (module M00004, complete in this genome):
Step 1: beta-D-Glucose 6-phosphate => D-Glucono-1,5-lactone 6-phosphate. beta-D-Glucose 6-phosphate + NADP+ <=> D-Glucono-1,5-lactone 6-phosphate + NADPH + H+ (R02736, EC 1.1.1.363, 1.1.1.49). Catalysed by glucose-6-phosphate 1-dehydrogenase: G6PD (112296260); hexose-6-phosphate dehydrogenase: H6PD (112299077). Alternatively: beta-D-Glucose 6-phosphate + NAD+ <=> D-Glucono-1,5-lactone 6-phosphate + NADH + H+ (R10907, EC 1.1.1.363). Catalysed by glucose-6-phosphate 1-dehydrogenase: G6PD.
Step 2: D-Glucono-1,5-lactone 6-phosphate => 6-Phospho-D-gluconate. D-Glucono-1,5-lactone 6-phosphate + H2O <=> 6-Phospho-D-gluconate (R02035, EC 3.1.1.31). Catalysed by 6-phosphogluconolactonase: PGLS (112305174); hexose-6-phosphate dehydrogenase: H6PD.
Step 3: 6-Phospho-D-gluconate => D-Ribulose 5-phosphate. 6-Phospho-D-gluconate + NADP+ <=> D-Ribulose 5-phosphate + CO2 + NADPH + H+ (R01528, EC 1.1.1.44). Catalysed by 6-phosphogluconate dehydrogenase: PGD (112299093). Alternatively: 6-Phospho-D-gluconate + NAD+ <=> D-Ribulose 5-phosphate + CO2 + NADH + H+ (R10221, EC 1.1.1.343). Catalysed by 6-phosphogluconate dehydrogenase: PGD.
Step 4: D-Ribulose 5-phosphate <=> D-Xylulose 5-phosphate (R01529, EC 5.1.3.1). Catalysed by ribulose-phosphate 3-epimerase: RPE (112307718).
Step 5: From the product of step 3: D-Ribulose 5-phosphate <=> D-Ribose 5-phosphate. D-Ribose 5-phosphate <=> D-Ribulose 5-phosphate (R01056, EC 5.3.1.6). Catalysed by ribose 5-phosphate isomerase A: RPIA (112297621).
Step 6: D-Ribose 5-phosphate + D-Xylulose 5-phosphate <=> Sedoheptulose 7-phosphate + D-Glyceraldehyde 3-phosphate. Sedoheptulose 7-phosphate + D-Glyceraldehyde 3-phosphate <=> D-Ribose 5-phosphate + D-Xylulose 5-phosphate (R01641, EC 2.2.1.1). Catalysed by transketolase: TKTL1 (112296336), TKT (112301194), TKTL2 (112312672).
Step 7: Sedoheptulose 7-phosphate + D-Glyceraldehyde 3-phosphate <=> D-Erythrose 4-phosphate + D-Fructose 6-phosphate (R08575, EC 2.2.1.2). Catalysed by transaldolase: TALDO1 (112317190).
Step 8: D-Erythrose 4-phosphate + D-Xylulose 5-phosphate <=> D-Fructose 6-phosphate + D-Glyceraldehyde 3-phosphate. D-Fructose 6-phosphate + D-Glyceraldehyde 3-phosphate <=> D-Erythrose 4-phosphate + D-Xylulose 5-phosphate (R01067, EC 2.2.1.1). Catalysed by transketolase: TKTL1, TKT, TKTL2.
Step 9: D-Fructose 6-phosphate <=> alpha-D-Glucose 6-phosphate. alpha-D-Glucose 6-phosphate <=> D-Fructose 6-phosphate (R13199, EC 5.3.1.9). Catalysed by glucose-6-phosphate isomerase: GPI (112320067).
Step 10: alpha-D-Glucose 6-phosphate <=> beta-D-Glucose 6-phosphate (R02739, EC 5.3.1.9). Catalysed by glucose-6-phosphate isomerase: GPI.

Glycolysis (Embden-Meyerhof pathway), glucose => pyruvate (module M00001, complete in this genome):
Step 1: alpha-D-Glucose => alpha-D-Glucose 6-phosphate. ATP + alpha-D-Glucose <=> ADP + alpha-D-Glucose 6-phosphate (R01786, EC 2.7.1.1, 2.7.1.2). Catalysed by hexokinase: HK2 (112302963), HK1 (112305499), HKDC1 (112305506), HK3 (112320357); glucokinase: GCK (112306978). Alternatively: alpha-D-Glucose + ADP <=> alpha-D-Glucose 6-phosphate + AMP (R09085, EC 2.7.1.147). Catalysed by ADP-dependent glucokinase: ADPGK (112301941).
Step 2: alpha-D-Glucose 6-phosphate <=> D-Fructose 6-phosphate. Reaction R13199 (GPI), as in step 9 of module M00004.
Step 3: D-Fructose 6-phosphate => D-Fructose 1,6-bisphosphate. ATP + D-Fructose 6-phosphate <=> ADP + D-Fructose 1,6-bisphosphate (R00756, EC 2.7.1.11). Catalysed by 6-phosphofructokinase 1: PFKL (112304363), PFKM (112318282), PFKP (112323052).
Step 4: D-Fructose 1,6-bisphosphate <=> Glycerone phosphate + D-Glyceraldehyde 3-phosphate (R01068, EC 4.1.2.13). Catalysed by fructose-bisphosphate aldolase, class I: ALDOB (112304425), ALDOA (112304774), ALDOC (112308512).
Step 5: Glycerone phosphate <=> D-Glyceraldehyde 3-phosphate. D-Glyceraldehyde 3-phosphate <=> Glycerone phosphate (R01015, EC 5.3.1.1). Catalysed by triosephosphate isomerase (TIM): TPI1 (112321840).
Step 6: D-Glyceraldehyde 3-phosphate <=> 3-Phospho-D-glyceroyl phosphate. D-Glyceraldehyde 3-phosphate + Orthophosphate + NAD+ <=> 3-Phospho-D-glyceroyl phosphate + NADH + H+ (R01061, EC 1.2.1.12). Catalysed by glyceraldehyde 3-phosphate dehydrogenase (phosphorylating): 112300915, 112304834, 112304977, 112309911, 112313136, 112315864, 112316500, 112317239, 112318647, 112321514, GAPDH (112321904), 112322594, 112323174, 112323175.
Step 7: 3-Phospho-D-glyceroyl phosphate <=> 3-Phospho-D-glycerate. ATP + 3-Phospho-D-glycerate <=> ADP + 3-Phospho-D-glyceroyl phosphate (R01512, EC 2.7.2.3). Catalysed by phosphoglycerate kinase: PGK2 (112302134), PGK1 (112317953).
Step 8: 3-Phospho-D-glycerate <=> 2-Phospho-D-glycerate. 2-Phospho-D-glycerate <=> 3-Phospho-D-glycerate (R01518, EC 5.4.2.11). Catalysed by 2,3-bisphosphoglycerate-dependent phosphoglycerate mutase: PGAM2 (112306967), 112307079, PGAM1 (112307099).
Step 9: 2-Phospho-D-glycerate <=> Phosphoenolpyruvate. 2-Phospho-D-glycerate <=> Phosphoenolpyruvate + H2O (R00658, EC 4.2.1.11). Catalysed by enolase 1/2/3: ENO1 (112299074), ENO3 (112308591), ENO2 (112321917); enolase 4: ENO4 (112300444).
Step 10: Phosphoenolpyruvate => Pyruvate. ATP + Pyruvate <=> ADP + Phosphoenolpyruvate (R00200, EC 2.7.1.40). Catalysed by pyruvate kinase: PKM (112301834); pyruvate kinase isozymes R/L: PKLR (112315575).

Citrate cycle (TCA cycle, Krebs cycle) (module M00009, complete in this genome):
Step 1: Acetyl-CoA + Oxaloacetate <=> Citrate. Citrate + CoA <=> Acetyl-CoA + H2O + Oxaloacetate (R00351, EC 2.3.3.1). Catalysed by citrate synthase: CS (112319041).
Step 2: Citrate => Isocitrate. Citrate <=> cis-Aconitate + H2O (R01325, EC 4.2.1.3). Catalysed by aconitate hydratase: ACO1 (112302735), ACO2 (112321630). Then: Isocitrate <=> cis-Aconitate + H2O (R01900, EC 4.2.1.3). Catalysed by aconitate hydratase: ACO1, ACO2. Alternatively: Citrate <=> Isocitrate (R01324, EC 4.2.1.3). Catalysed by aconitate hydratase: ACO1, ACO2.
Step 3: Isocitrate => 2-Oxoglutarate. Isocitrate + NADP+ <=> Oxalosuccinate + NADPH + H+ (R01899, EC 1.1.1.42). Catalysed by isocitrate dehydrogenase: IDH2 (112306006), IDH1 (112307833). Then: Oxalosuccinate <=> 2-Oxoglutarate + CO2 (R00268, EC 1.1.1.42). Catalysed by isocitrate dehydrogenase: IDH2, IDH1. Alternatively: Isocitrate + NADP+ <=> 2-Oxoglutarate + CO2 + NADPH + H+ (R00267, EC 1.1.1.42). Catalysed by isocitrate dehydrogenase: IDH2, IDH1. Alternatively: Isocitrate + NAD+ <=> 2-Oxoglutarate + CO2 + NADH + H+ (R00709, EC 1.1.1.41). Catalysed by isocitrate dehydrogenase (NAD+): IDH3G (112296332), IDH3B (112303854), IDH3A (112306004).
Step 4: 2-Oxoglutarate + Enzyme N6-(lipoyl)lysine => [Dihydrolipoyllysine-residue succinyltransferase] S-succinyldihydrolipoyllysine. 2-Oxoglutarate + Thiamin diphosphate <=> 3-Carboxy-1-hydroxypropyl-ThPP + CO2 (R00621, EC 1.2.4.2). Catalysed by 2-oxoglutarate dehydrogenase E1 component: OGDHL (112305488), OGDH (112306858). Then: 3-Carboxy-1-hydroxypropyl-ThPP + Enzyme N6-(lipoyl)lysine <=> [Dihydrolipoyllysine-residue succinyltransferase] S-succinyldihydrolipoyllysine + Thiamin diphosphate (R03316, EC 1.2.4.2). Catalysed by 2-oxoglutarate dehydrogenase E1 component: OGDHL, OGDH. Alternatively: 2-Oxoglutarate + Enzyme N6-(lipoyl)lysine <=> [Dihydrolipoyllysine-residue succinyltransferase] S-succinyldihydrolipoyllysine + CO2 (R01700, EC 1.2.4.2). Catalysed by 2-oxoglutarate dehydrogenase E1 component: OGDHL, OGDH.
Step 5: [Dihydrolipoyllysine-residue succinyltransferase] S-succinyldihydrolipoyllysine => Succinyl-CoA + Enzyme N6-(dihydrolipoyl)lysine. Succinyl-CoA + Enzyme N6-(dihydrolipoyl)lysine <=> CoA + [Dihydrolipoyllysine-residue succinyltransferase] S-succinyldihydrolipoyllysine (R02570, EC 2.3.1.61). Catalysed by 2-oxoglutarate dehydrogenase E2 component (dihydrolipoamide succinyltransferase): DLST (112311344).
Step 6: Enzyme N6-(dihydrolipoyl)lysine => Enzyme N6-(lipoyl)lysine. Enzyme N6-(dihydrolipoyl)lysine + NAD+ <=> Enzyme N6-(lipoyl)lysine + NADH + H+ (R07618, EC 1.8.1.4). Catalysed by dihydrolipoyl dehydrogenase: DLD (112302966).
Step 7: Succinyl-CoA <=> Succinate. GTP + Succinate + CoA <=> GDP + Orthophosphate + Succinyl-CoA (R00432, EC 6.2.1.4). Catalysed by succinyl-CoA synthetase alpha subunit: SUCLG1 (112303026); succinyl-CoA synthetase beta subunit: SUCLG2 (112301211), SUCLA2 (112312042). Alternatively: ITP + Succinate + CoA <=> IDP + Orthophosphate + Succinyl-CoA (R00727, EC 6.2.1.4). Catalysed by succinyl-CoA synthetase alpha subunit: SUCLG1; succinyl-CoA synthetase beta subunit: SUCLG2, SUCLA2.
Step 8: Succinate <=> Fumarate. Quinone + Succinate <=> Hydroquinone + Fumarate (R02164, EC 1.3.5.1). Catalysed by succinate dehydrogenase (ubiquinone) flavoprotein subunit: SDHA (112321014); succinate dehydrogenase (ubiquinone) iron-sulfur subunit: SDHB (112299141); succinate dehydrogenase (ubiquinone) cytochrome b560 subunit: SDHC (112298888); succinate dehydrogenase (ubiquinone) membrane anchor subunit: SDHD (112314355), 112319551.
Step 9: Fumarate <=> (S)-Malate. (S)-Malate <=> Fumarate + H2O (R01082, EC 4.2.1.2). Catalysed by fumarate hydratase, class II: FH (112318845).
Step 10: (S)-Malate <=> Oxaloacetate. (S)-Malate + NAD+ <=> Oxaloacetate + NADH + H+ (R00342, EC 1.1.1.37). Catalysed by malate dehydrogenase: MDH1 (112297883); malate dehydrogenase: MDH2 (112314910).

Glycine cleavage system (module M00621, complete in this genome):
Step 1: Glycine + Lipoylprotein <=> [Protein]-S8-aminomethyldihydrolipoyllysine + CO2 (R03425, EC 1.4.4.2). Catalysed by glycine cleavage system P protein (glycine dehydrogenase): GLDC (112302842).
Step 2: [Protein]-S8-aminomethyldihydrolipoyllysine + Tetrahydrofolate <=> Dihydrolipoylprotein + 5,10-Methylenetetrahydrofolate + Ammonia (R04125, EC 2.1.2.10). Catalysed by glycine cleavage system T protein (aminomethyltransferase): AMT (112309838).
Step 3: Dihydrolipoylprotein => Lipoylprotein. Dihydrolipoylprotein + NAD+ <=> Lipoylprotein + NADH + H+ (R03815, EC 1.8.1.4). Catalysed by dihydrolipoyl dehydrogenase: DLD.
Step 4: From the substrate of step 2: Glycine + Tetrahydrofolate => Ammonia + 5,10-Methylenetetrahydrofolate. Glycine + Tetrahydrofolate + NAD+ <=> 5,10-Methylenetetrahydrofolate + Ammonia + CO2 + NADH + H+ (R01221, EC 1.4.1.27). Catalysed by glycine cleavage system P protein (glycine dehydrogenase): GLDC; dihydrolipoyl dehydrogenase: DLD; glycine cleavage system T protein (aminomethyltransferase): AMT; glycine cleavage system H protein: GCSH (112300588), 112310973.

Serine biosynthesis, glycerate-3P => serine (module M00020, complete in this genome):
Step 1: 3-Phospho-D-glycerate => 3-Phosphonooxypyruvate. 3-Phospho-D-glycerate + NAD+ <=> 3-Phosphonooxypyruvate + NADH + H+ (R01513, EC 1.1.1.95). Catalysed by D-3-phosphoglycerate dehydrogenase / 2-oxoglutarate reductase: PHGDH (112313446).
Step 2: 3-Phosphonooxypyruvate => O-Phospho-L-serine. O-Phospho-L-serine + 2-Oxoglutarate <=> 3-Phosphonooxypyruvate + L-Glutamate (R04173, EC 2.6.1.52). Catalysed by phosphoserine aminotransferase: 112300382.
Step 3: O-Phospho-L-serine => L-Serine. O-Phospho-L-serine + H2O <=> L-Serine + Orthophosphate (R00582, EC 3.1.3.3). Catalysed by phosphoserine phosphatase: PSPH (112315016).

Propanoyl-CoA metabolism, propanoyl-CoA => succinyl-CoA (module M00741, complete in this genome):
Step 1: Propanoyl-CoA => (S)-Methylmalonyl-CoA. ATP + Propanoyl-CoA + HCO3- <=> ADP + Orthophosphate + (S)-Methylmalonyl-CoA (R01859, EC 6.4.1.3). Catalysed by propionyl-CoA carboxylase alpha subunit: PCCA (112321424); propionyl-CoA carboxylase beta subunit: PCCB (112309637).
Step 2: (S)-Methylmalonyl-CoA => (R)-Methylmalonyl-CoA. (R)-Methylmalonyl-CoA <=> (S)-Methylmalonyl-CoA (R02765, EC 5.1.99.1). Catalysed by methylmalonyl-CoA/ethylmalonyl-CoA epimerase: MCEE (112306041).
Step 3: (R)-Methylmalonyl-CoA <=> Succinyl-CoA (R00833, EC 5.4.99.2). Catalysed by methylmalonyl-CoA mutase: MMUT (112302141).

Reductive pentose phosphate cycle (Calvin cycle) (module M00165, partly present):
Step 1: CO2 + D-Ribulose 1,5-bisphosphate => 3-Phospho-D-glycerate. Reaction R00024. No gene is listed for this step.
Step 2: 3-Phospho-D-glycerate <=> 3-Phospho-D-glyceroyl phosphate. Reaction R01512 (PGK2, PGK1), as in step 7 of module M00001.
Step 3: 3-Phospho-D-glyceroyl phosphate <=> D-Glyceraldehyde 3-phosphate. Reaction R01061 (112300915, 112304834, 112304977, 112309911, 112313136, 112315864, 112316500, 112317239, 112318647, 112321514, GAPDH, 112322594, 112323174, 112323175), as in step 6 of module M00001.
Step 4: D-Glyceraldehyde 3-phosphate <=> Glycerone phosphate. Reaction R01015 (TPI1), as in step 5 of module M00001.
Step 5: D-Glyceraldehyde 3-phosphate + Glycerone phosphate <=> D-Fructose 1,6-bisphosphate. Reaction R01068 (ALDOB, ALDOA, ALDOC), as in step 4 of module M00001.
Step 6: D-Fructose 1,6-bisphosphate => D-Fructose 6-phosphate. D-Fructose 1,6-bisphosphate + H2O <=> D-Fructose 6-phosphate + Orthophosphate (R00762, EC 3.1.3.11). Catalysed by fructose-1,6-bisphosphatase I: FBP1 (112302847), FBP2 (112302864).
Step 7: D-Fructose 6-phosphate + D-Glyceraldehyde 3-phosphate <=> D-Erythrose 4-phosphate + D-Xylulose 5-phosphate. Reaction R01067 (TKTL1, TKT, TKTL2), as in step 8 of module M00004.
Step 8: D-Erythrose 4-phosphate + Glycerone phosphate => Sedoheptulose 1,7-bisphosphate. Sedoheptulose 1,7-bisphosphate <=> Glycerone phosphate + D-Erythrose 4-phosphate (R01829, EC 4.1.2.13). Catalysed by fructose-bisphosphate aldolase, class I: ALDOB, ALDOA, ALDOC.
Step 9: From the product of step 7: D-Erythrose 4-phosphate + D-Fructose 6-phosphate <=> Sedoheptulose 7-phosphate + D-Glyceraldehyde 3-phosphate. Reaction R08575 (TALDO1), as in step 7 of module M00004.
Step 10: From the product of step 8: Sedoheptulose 1,7-bisphosphate => Sedoheptulose 7-phosphate. Reaction R01845. No gene is listed for this step.
Step 11: Sedoheptulose 7-phosphate + D-Glyceraldehyde 3-phosphate <=> D-Ribose 5-phosphate + D-Xylulose 5-phosphate. Reaction R01641 (TKTL1, TKT, TKTL2), as in step 6 of module M00004.
Step 12: D-Ribose 5-phosphate <=> D-Ribulose 5-phosphate. Reaction R01056 (RPIA), as in step 5 of module M00004.
Step 13: From the product of step 11: D-Xylulose 5-phosphate <=> D-Ribulose 5-phosphate. Reaction R01529 (RPE), as in step 4 of module M00004.
Step 14: D-Ribulose 5-phosphate => D-Ribulose 1,5-bisphosphate. Reaction R01523. No gene is listed for this step.

Photorespiration (module M00532, partly present):
Step 1: D-Ribulose 1,5-bisphosphate => 2-Phosphoglycolate + 3-Phospho-D-glycerate. Reaction R03140. No gene is listed for this step.
Step 2: 2-Phosphoglycolate => Glycolate. 2-Phosphoglycolate + H2O <=> Glycolate + Orthophosphate (R01334, EC 3.1.3.18). Catalysed by phosphoglycolate phosphatase: PGP (112298310).
Step 3: Glycolate + Oxygen <=> Glyoxylate + Hydrogen peroxide (R00475, EC 1.1.3.15). Catalysed by (S)-2-hydroxy-acid oxidase: HAO1 (112304099), HAO2 (112314088).
Step 4: Hydrogen peroxide => Oxygen. 2 Hydrogen peroxide <=> Oxygen + 2 H2O (R00009, EC 1.11.1.6). Catalysed by catalase: CAT (112303262).
Step 5: From the product of step 3: Glyoxylate + L-Glutamate => 2-Oxoglutarate + Glycine. Glycine + 2-Oxoglutarate <=> Glyoxylate + L-Glutamate (R00372, EC 2.6.1.44). Catalysed by alanine-glyoxylate transaminase / (R)-3-amino-2-methylpropionate-pyruvate transaminase: AGXT2 (112321148); alanine-glyoxylate transaminase / serine-glyoxylate transaminase / serine-pyruvate transaminase: AGXT (112307820).
Alternative to step 5: Glyoxylate => Glycine. L-Alanine + Glyoxylate <=> Pyruvate + Glycine (R00369, EC 2.6.1.44). Catalysed by alanine-glyoxylate transaminase / (R)-3-amino-2-methylpropionate-pyruvate transaminase: AGXT2; alanine-glyoxylate transaminase / serine-glyoxylate transaminase / serine-pyruvate transaminase: AGXT.
Step 6: Glycine => L-Serine. 5,10-Methylenetetrahydrofolate + Glycine + H2O <=> Tetrahydrofolate + L-Serine (R00945, EC 2.1.2.1). Catalysed by glycine hydroxymethyltransferase: SHMT1 (112308428), SHMT2 (112319144).
Step 7: L-Serine + Glyoxylate <=> Hydroxypyruvate + Glycine (R00588, EC 2.6.1.45). Catalysed by alanine-glyoxylate transaminase / serine-glyoxylate transaminase / serine-pyruvate transaminase: AGXT.
Step 8: Hydroxypyruvate => D-Glycerate. Reaction R01388 or R01392. No gene is listed for this step.
Step 9: D-Glycerate => 3-Phospho-D-glycerate. Reaction R01514. No gene is listed for this step.
Step 10: From the product of step 7: Glycine => Ammonia. Reaction R01221 (GLDC, DLD, AMT, GCSH, 112310973), as in step 4 of module M00621.

Malonate semialdehyde pathway, propanoyl-CoA => acetyl-CoA (module M00013, partly present):
Step 1: Propanoyl-CoA => Propenoyl-CoA. Electron-transferring flavoprotein + Propanoyl-CoA <=> Reduced electron-transferring flavoprotein + Propenoyl-CoA (R04432, EC 1.3.8.1). Catalysed by butyryl-CoA dehydrogenase: ACADS (112310812). Alternatively: Propanoyl-CoA + Oxygen <=> Propenoyl-CoA + Hydrogen peroxide (R12356, EC 1.3.3.6). Catalysed by acyl-CoA oxidase: ACOX1 (112298663), ACOX3 (112316811).
Step 2: Propenoyl-CoA => 3-Hydroxypropionyl-CoA. 3-Hydroxypropionyl-CoA <=> Propenoyl-CoA + H2O (R03045, EC 4.2.1.17). Catalysed by enoyl-CoA hydratase: ECHS1 (112300231).
Step 3: 3-Hydroxypropionyl-CoA => 3-Hydroxypropanoate. 3-Hydroxypropanoate + CoA <=> 3-Hydroxypropionyl-CoA + H2O (R03158, EC 3.1.2.4). Catalysed by 3-hydroxyisobutyryl-CoA hydrolase: HIBCH (112308014).
Step 4: 3-Hydroxypropanoate => 3-Oxopropanoate. Reaction R01608. No gene is listed for this step.
Step 5: 3-Oxopropanoate => Acetyl-CoA. 3-Oxopropanoate + CoA + NAD+ <=> Acetyl-CoA + CO2 + NADH + H+ (R00705, EC 1.2.1.18, 1.2.1.27). Catalysed by malonate-semialdehyde dehydrogenase (acetylating) / methylmalonate-semialdehyde dehydrogenase: ALDH6A1 (112311314). Alternatively: 3-Oxopropanoate + CoA + NADP+ <=> Acetyl-CoA + CO2 + NADPH + H+ (R00706, EC 1.2.1.18). Catalysed by malonate-semialdehyde dehydrogenase (acetylating) / methylmalonate-semialdehyde dehydrogenase: ALDH6A1.

C4-dicarboxylic acid cycle, NAD - malic enzyme type (module M00171, partly present):
Step 1: Phosphoenolpyruvate => Oxaloacetate. Reaction R00345. No gene is listed for this step.
Step 2: Oxaloacetate <=> L-Aspartate. L-Aspartate + 2-Oxoglutarate <=> Oxaloacetate + L-Glutamate (R00355, EC 2.6.1.1). Catalysed by aspartate aminotransferase, cytoplasmic: GOT1 (112300403), GOT1L1 (112306693); aspartate aminotransferase, mitochondrial: GOT2 (112296643).
Step 3: L-Aspartate <=> Oxaloacetate. Reaction R00355 (GOT1, GOT1L1, GOT2), as in step 2 of module M00171.
Step 4: Oxaloacetate <=> (S)-Malate. Reaction R00342 (MDH1, MDH2), as in step 10 of module M00009.
Step 5: (S)-Malate <=> Pyruvate. (S)-Malate + NAD+ <=> Pyruvate + CO2 + NADH + H+ (R00214, EC 1.1.1.38). Catalysed by malate dehydrogenase (oxaloacetate-decarboxylating): ME2 (112322966).
Step 6: Pyruvate <=> L-Alanine. L-Alanine + 2-Oxoglutarate <=> Pyruvate + L-Glutamate (R00258, EC 2.6.1.2). Catalysed by alanine transaminase: GPT2 (112296777), GPT (112315693).
Step 7: L-Alanine <=> Pyruvate. Reaction R00258 (GPT2, GPT), as in step 6 of module M00171.
Step 8: Pyruvate => Phosphoenolpyruvate. Reaction R00206. No gene is listed for this step.

Further reactions:
Crotonoyl-CoA <=> (S)-3-Hydroxybutanoyl-CoA. (S)-3-Hydroxybutanoyl-CoA <=> Crotonoyl-CoA + H2O (R03026, EC 4.2.1.17). Catalysed by enoyl-CoA hydratase: ECHS1.
Acetoacetyl-CoA <=> Acetyl-CoA. 2 Acetyl-CoA <=> CoA + Acetoacetyl-CoA (R00238, EC 2.3.1.9). Catalysed by acetyl-CoA C-acetyltransferase: ACAT2 (112297158), ACAT1 (112314196).
(2S)-Ethylmalonyl-CoA <=> (2R)-Ethylmalonyl-CoA (R09979, EC 5.1.99.1). Catalysed by methylmalonyl-CoA/ethylmalonyl-CoA epimerase: MCEE.
Pyruvate => Oxaloacetate. ATP + Pyruvate + HCO3- <=> ADP + Orthophosphate + Oxaloacetate (R00344, EC 6.4.1.1). Catalysed by pyruvate carboxylase: PC (112317053).
D-Glycerate => 2-Phospho-D-glycerate. D-Glycerate + ATP <=> 2-Phospho-D-glycerate + ADP (R08572, EC 2.7.1.165). Catalysed by glycerate 2-kinase: GLYCTK (112301197).
Acetate => Acetyl-CoA. ATP + Acetate + CoA <=> AMP + Diphosphate + Acetyl-CoA (R00235, EC 6.2.1.1). Catalysed by acetyl-CoA synthetase: ACSS2 (112303804), ACSS1 (112319563).
Glycerone => Glycerone phosphate. ATP + Glycerone <=> ADP + Glycerone phosphate (R01011, EC 2.7.1.29). Catalysed by triose/dihydroxyacetone kinase / FAD-AMP lyase (cyclizing): TKFC (112317204).
(S)-Malate <=> Pyruvate + CO2. (S)-Malate + NADP+ <=> Pyruvate + CO2 + NADPH + H+ (R00216, EC 1.1.1.40). Catalysed by malate dehydrogenase (oxaloacetate-decarboxylating)(NADP+): ME3 (112316073), ME1 (112319347).
D-Ribose 5-phosphate <=> 5-Phospho-alpha-D-ribose 1-diphosphate. ATP + D-Ribose 5-phosphate <=> AMP + 5-Phospho-alpha-D-ribose 1-diphosphate (R01049, EC 2.7.6.1). Catalysed by ribose-phosphate pyrophosphokinase: PRPS1 (112296838), PRPS2 (112313237).
2-Oxoglutarate <=> L-Glutamate. L-Glutamate + NADP+ + H2O <=> 2-Oxoglutarate + Ammonia + NADPH + H+ (R00248, EC 1.4.1.3). Catalysed by glutamate dehydrogenase (NAD(P)+): GLUD1 (112305496).
Pyruvate => Acetyl-CoA. Pyruvate + CoA + NAD+ <=> Acetyl-CoA + CO2 + NADH + H+ (R00209, EC 1.2.1.104). Catalysed by pyruvate dehydrogenase E1 component subunit alpha: PDHA1 (112313353), PDHA2 (112317856); pyruvate dehydrogenase E1 component subunit beta: PDHB (112301271); dihydrolipoyl dehydrogenase: DLD; pyruvate dehydrogenase E2 component (dihydrolipoyllysine-residue acetyltransferase): DLAT (112314289).
Butanoyl-CoA => Crotonoyl-CoA. Butanoyl-CoA + FAD <=> FADH2 + Crotonoyl-CoA (R01175, EC 1.3.3.6, 1.3.8.1). Catalysed by acyl-CoA oxidase: ACOX1, ACOX3; butyryl-CoA dehydrogenase: ACADS.
2-Oxoglutarate => Succinyl-CoA. 2-Oxoglutarate + CoA + NAD+ <=> Succinyl-CoA + CO2 + NADH + H+ (R08549, EC 1.2.1.105). Catalysed by 2-oxoglutarate dehydrogenase E1 component: OGDHL, OGDH; dihydrolipoyl dehydrogenase: DLD; 2-oxoglutarate dehydrogenase E2 component (dihydrolipoamide succinyltransferase): DLST.
alpha-D-Glucose 6-phosphate <=> beta-D-Fructose 6-phosphate (R02740, EC 5.3.1.9). Catalysed by glucose-6-phosphate isomerase: GPI.
L-Serine => Ammonia + Pyruvate. L-Serine <=> Pyruvate + Ammonia (R00220, EC 4.3.1.17, 4.3.1.19). Catalysed by L-serine/L-threonine ammonia-lyase: SDS (112310599), SDSL (112310622).
Ammonia => Carbamoyl phosphate. 2 ATP + Ammonia + CO2 + H2O <=> 2 ADP + Orthophosphate + Carbamoyl phosphate (R00149, EC 6.3.4.16). Catalysed by carbamoyl-phosphate synthase (ammonia): CPS1 (112307671).
D-Gluconic acid => 6-Phospho-D-gluconate. ATP + D-Gluconic acid <=> ADP + 6-Phospho-D-gluconate (R01737, EC 2.7.1.12). Catalysed by gluconokinase: IDNK (112304470).
Formaldehyde => Formate. S-Formylglutathione + H2O <=> Formate + Glutathione (R00527, EC 3.1.2.12). Catalysed by S-formylglutathione hydrolase: ESD (112311944).
Formaldehyde => Formate. S-(Hydroxymethyl)glutathione + NAD+ <=> S-Formylglutathione + NADH + H+ (R06983, EC 1.1.1.284). Catalysed by S-(hydroxymethyl)glutathione dehydrogenase / alcohol dehydrogenase: ADH5 (112317809).
D-Glucono-1,5-lactone => D-Gluconic acid. D-Glucono-1,5-lactone + H2O <=> D-Gluconic acid (R01519, EC 3.1.1.17). Catalysed by gluconolactonase: RGN (112322450).

Modules complete in this genome:
Serine biosynthesis, glycerate-3P => serine (M00020)
Citrate cycle, first carbon oxidation, oxaloacetate => 2-oxoglutarate (M00010)
Citrate cycle, second carbon oxidation, 2-oxoglutarate => oxaloacetate (M00011)
Glycolysis, core module involving three-carbon compounds (M00002)
Pentose phosphate pathway (Pentose phosphate cycle) (M00004)
PRPP biosynthesis, ribose-5P => PRPP (M00005)
Pentose phosphate pathway, oxidative phase, glucose-6P => ribulose-5P (M00006)
Glycolysis (Embden-Meyerhof pathway), glucose => pyruvate (M00001)
Pentose phosphate pathway, non-oxidative phase, fructose-6P => ribose-5P (M00007)
Citrate cycle (TCA cycle, Krebs cycle) (M00009)
Propanoyl-CoA metabolism, propanoyl-CoA => succinyl-CoA (M00741)
Glycine cleavage system (M00621)
Pyruvate oxidation, pyruvate => acetyl-CoA (M00307)
